Organism: Homo sapiens
Category: Metabolic

## Reactions
1. NADH + Dihydroxyacetone phosphate + Hydrogen Ion => NAD + Glycerol 3-phosphate; catalyst: Glycerol-3-phosphate dehydrogenase [NAD(+)], cytoplasmic (GPD1)
2. Arachidonyl-CoA + Glycerol 3-phosphate => Coenzyme A + LPA(20:4(5Z,8Z,11Z,14Z)/0:0); catalyst: Glycerol-3-phosphate acyltransferase 1, mitochondrial (GPAM)
3. Tetracosanoyl-CoA + LPA(20:4(5Z,8Z,11Z,14Z)/0:0) => Coenzyme A + PA(20:4(5Z,8Z,11Z,14Z)/24:0); catalyst: 1-acyl-sn-glycerol-3-phosphate acyltransferase alpha (AGPAT1)
4. Water + PA(20:4(5Z,8Z,11Z,14Z)/24:0) => DG(20:4(5Z,8Z,11Z,14Z)/24:0/0:0) + Phosphate; catalyst: Phosphatidate phosphatase LPIN1 (LPIN1)
5. DG(20:4(5Z,8Z,11Z,14Z)/24:0/0:0) + Stearidonoyl-CoA => Coenzyme A + TG(20:4(5Z,8Z,11Z,14Z)/24:0/18:4(6Z,9Z,12Z,15Z)); catalyst: Diacylglycerol O-acyltransferase 1 (DGAT1)

## Linked pathways
Glycolysis via Dihydroxyacetone phosphate

## Proteins
Glycerol-3-phosphate acyltransferase 1, mitochondrial (GPAM, Q9HCL2); Glycerol-3-phosphate dehydrogenase [NAD(+)], cytoplasmic (GPD1, P21695); 1-acyl-sn-glycerol-3-phosphate acyltransferase alpha (AGPAT1, Q99943); Diacylglycerol O-acyltransferase 1 (DGAT1, O75907); Phosphatidate phosphatase LPIN1 (LPIN1, Q14693)

## Metabolites
Arachidonyl-CoA; Coenzyme A; DG(20:4(5Z,8Z,11Z,14Z)/24:0/0:0); Dihydroxyacetone phosphate; Glycerol 3-phosphate; Hydrogen Ion; LPA(20:4(5Z,8Z,11Z,14Z)/0:0); NAD; NADH; PA(20:4(5Z,8Z,11Z,14Z)/24:0); Phosphate; Stearidonoyl-CoA; TG(20:4(5Z,8Z,11Z,14Z)/24:0/18:4(6Z,9Z,12Z,15Z)); Tetracosanoyl-CoA; Water

## Summary
A triglyceride (TG, triacylglycerol, TAG, or triacylglyceride) is an ester derived from glycerol and three fatty acids. Triglycerides are the main constituents of body fat in humans and other animals, as well as vegetable fat. They are also present in the blood to enable the bidirectional transference of adipose fat and blood glucose from the liver, and are a major component of human skin oils. (Wikipedia) De novo biosynthesis of triglycerides is also known as the phosphatidic acid pathway, and it is mainly associated with the liver and adipose tissue. All membrane-localized enzymes are coloured dark green in the image. First, dihydroxyacetone phosphate (or glycerone phosphate) from glycolysis is used by the cytosolic enzyme glycerol-3-phosphate dehydrogenase [NAD(+)] to synthesize sn-glycerol 3-phosphate. Second, the mitochondrial outer membrane enzyme glycerol-3-phosphate acyltransferase esterifies an acyl-group to the sn-1 position of sn-glycerol 3-phosphate to form 1-acyl-sn-glycerol 3-phosphate (lysophosphatidic acid or LPA). The next three steps are localized to the endoplasmic reticulum membrane. The enzyme 1-acyl-sn-glycerol-3-phosphate acyltransferase converts LPA into phosphatidic acid (1,2-diacyl-sn-glycerol 3-phosphate) by esterifying an acyl-group to the sn-2 position of the glycerol backbone. Next, magnesium-dependent phosphatidate phosphatase catalyzes the conversion of phosphatidic acid into diacylglycerol. Last, the enzyme diacylglycerol O-acyltransferase synthesizes triacylglycerol from diacylglycerol and a fatty acyl-CoA.

## References
PMID 18238778, PMID 21873652, PMID 16214399, PMID 8944226, PMID 24549054, PMID 7772607, PMID 14702039, PMID 17974005

Pathway: De Novo Triacylglycerol Biosynthesis TG(20:4(5Z,8Z,11Z,14Z)/24:0/18:4(6Z,9Z,12Z,15Z)) (SMP0024781, PW025656)